UDP-N-acetylmuramoyl-pentapeptide biosynthesis II (lysine-containing) in Streptococcus constellatus subsp. constellatus
Subsystem of Generated by homology with MetaCyc database (JunGeng/Microbiota-D3), a genome-scale metabolic model of Streptococcus constellatus subsp. constellatus. It holds 8 reactions and 9 genes.

reaction | equation | compartment | EC | gene rule | PMID
GLUTRACE-RXN: glutamate racemase | L-glutamate ⇌ D-glutamate | system | 5.1.1.3 | racE | -
UDP-NACMURALA-GLU-LIG-RXN: UDP-N-acetylmuramoylalanine--D-glutamate ligase;UDP-N-acetylmuramoyl-L-alaninemdashD-glutamate ligase | ATP + UDP-N-acetyl-alpha-D-muramoyl-L-alanine + D-glutamate → ADP + H+ + phosphate + UDP-N-acetyl-alpha-D-muramoyl-L-alanyl-D-glutamate | system | 6.3.2.9 | murD | -
6.3.2.7-RXN: UDP-N-acetylmuramoyl-L-alanyl-D-glutamate--L-lysine ligase;UDP-N-acetylmuramoyl-L-alanyl-D-glutamate--lysine ligase | ATP + L-lysine + UDP-N-acetyl-alpha-D-muramoyl-L-alanyl-D-glutamate → ADP + UDP-N-acetyl-alpha-D-muramoyl-L-alanyl-gamma-D-glutamyl-L-lysine + H+ + phosphate | system | 6.3.2.7 | I6J13_RS00080 | -
6.3.2.10-RXN: UDP-N-acetylmuramoyl-tripeptide--D-alanyl-D-alanine ligase | ATP + UDP-N-acetyl-alpha-D-muramoyl-L-alanyl-gamma-D-glutamyl-L-lysine + D-alanyl-D-alanine → ADP + UDP-N-acetyl-alpha-D-muramoyl-L-alanyl-gamma-D-glutamyl-L-lysyl-D-alanyl-D-alanine + H+ + phosphate | system | 6.3.2.10 | I6J13_RS04275 | -
DALADALALIG-RXN: D-alanine-D-alanine ligase;D-alaninemdashD-alanine ligase;D-alanine--D-alanine ligase;D-alanine:D-alanine ligase | ATP + 2 D-alanine → ADP + D-alanyl-D-alanine + H+ + phosphate | system | 6.3.2.4 | I6J13_RS04280 | -
UDPNACETYLGLUCOSAMENOLPYRTRANS-RXN: UDP-N-acetylglucosamine 1-carboxyvinyltransferase;UDP-N-acetylglucosamine enolpyruvyl transferase | phosphoenolpyruvate + UDP-N-acetyl-alpha-D-glucosamine → phosphate + UDP-N-acetyl-alpha-D-glucosamine-enolpyruvate | system | 2.5.1.7 | I6J13_RS01720 or murA | -
UDPNACETYLMURAMATEDEHYDROG-RXN: UDP-N-acetylenolpyruvylglucosamine reductase;UDP-N-acetylenolpyruvoylglucosamine reductase | NADPH + H+ + UDP-N-acetyl-alpha-D-glucosamine-enolpyruvate → NADP+ + UDP-N-acetyl-alpha-D-muramate | system | 1.3.1.98 | murB | -
UDP-NACMUR-ALA-LIG-RXN: UDP-N-acetylmuramatemdashL-alanine ligase;UDP-N-acetylmuramate--L-alanine ligase;UDP-N-acetylmuramoyl--L-alanine ligase | ATP + L-alanine + UDP-N-acetyl-alpha-D-muramate → ADP + UDP-N-acetyl-alpha-D-muramoyl-L-alanine + H+ + phosphate | system | 6.3.2.8 | murC | -